Aromatic Compound degradation in Klebsiella aerogenes KCTC 2190
Subsystem of EMBL GEMs Klebsiella aerogenes KCTC 2190, a genome-scale metabolic model of Klebsiella aerogenes KCTC 2190. It holds 3 reactions and 2 genes.
The model file names no subsystems; reactions are grouped by the subsystem or pathway that their identifiers have in BiGG, VMH, KEGG or MetaCyc, so a group may be only a fragment of its pathway.

1. Succinyl:benzoate CoA transferase
   4 H+ + Succinyl-CoA + Benzoate <-> Succinate + Benzoyl-CoA  (cytosol)
   Genes: YP_004590416.1

2. Succinyl:4-hydroxybenzoate CoA transferase
   4-Hydroxybenzoate + Succinyl-CoA <-> Succinate + 4 hydroxybenoyl CoA  (cytosol)
   Genes: YP_004590416.1

3. VNDH 2, EC 1.2.1.64
   H2O + NAD+ + 4-Hydroxybenzaldehyde -> 4-Hydroxybenzoate + 2 H+ + NADH  (cytosol)
   Genes: YP_004594208.1